One subsystem of AGORA2 Escherichia coli 96 0497, a genome-scale metabolic model of Escherichia coli 96 0497, version 2.01: 19 reactions and 13 genes.

- L-alanine + H+ + Pimeloyl-CoA <-> 8-Amino-7-oxononanoate + CO2 + CoA in the cytosol. 8-amino-7-oxononanoate synthase (EC 2.3.1.47), no gene assigned. MetaNetX MNXR733.
- 8-Amino-7-oxononanoate + S-Adenosyl-L-methionine <-> S-Adenosyl-4-methylthio-2-oxobutanoate + 7,8-Diaminononanoate in the cytosol. adenosylmethionine-8-amino-7-oxononanoate transaminase (EC 2.6.1.62), encoded by 869677.4.639.peg. MetaNetX MNXR700.
- ATP + CO2 + 7,8-Diaminononanoate -> ADP + Dethiobiotin + 3 H+ + phosphate in the cytosol. dethiobiotin synthase (EC 6.3.3.3), encoded by 869677.4.1687.peg or 869677.4.643.peg. MetaNetX MNXR1455.
- S-Adenosyl-L-methionine + Dethiobiotin + Sulfur -> Biotin + 5-Deoxyadenosine + H+ + L-methionine in the cytosol. Biotin synthase (EC 2.8.1.6), encoded by 869677.4.640.peg. MetaNetX MNXR81823.
- Biotin amide + H2O <-> Biotin + Ammonium in the cytosol. Biotin-amide amidohydrolase, encoded by WP_001295506.1 or EC960497_RS02820.
- d-biotin d-sulfoxide + H+ + NADH -> Biotin + H2O + NAD+ in the cytosol. Biotin sulfoxide reductase (EC 1.-.-.-), encoded by WP_000024011.1 or EC960497_RS05050. MetaNetX MNXR26767.
- d-biotin d-sulfoxide + H+ + NADPH -> Biotin + H2O + NADP+ in the cytosol. Biotin sulfoxide reductase (EC 1.-.-.-), encoded by WP_000024011.1 or EC960497_RS05050. MetaNetX MNXR26768.
- Holocarboxylase (biotin covalent bound to Lys residue of apoC) + ATP + Bicarbonate -> ADP + Carboxybiotin-carboxyl-carrier protein + H+ + phosphate in the cytosol. biotin-carboxyl-carrier-protein:carbon-dioxide ligase (ADP-forming), encoded by (EC960497_RS06460 and EC960497_RS02730 and unknown gene and EC960497_RS06465) or WP_000815539.1.
- Biocytin + H2O -> Biotin + L-lysine in the cytosol. Biotinidase (Biotin) (EC 3.5.1.12), encoded by WP_001295506.1 or EC960497_RS02820. MetaNetX MNXR96331.
- S-Adenosyl-L-methionine + Malonyl-CoA -> S-Adenosyl-L-homocysteine + Malonyl-CoA methyl ester in the cytosol. Malonyl-CoA methyltransferase BioC (EC 2.1.1.197), no gene assigned.
- H+ + Malonyl-[acyl-carrier protein] + Malonyl-CoA methyl ester -> 3-ketoglutaryl-ACP methyl ester + CO2 + CoA in the cytosol. Malonyl-CoA condensation catalyzed by FabH, no gene assigned.
- 3-ketoglutaryl-ACP methyl ester + H+ + NADPH -> 3-hydroxyglutaryl-ACP methyl ester + NADP+ in the cytosol. 3-ketoacyl-ACP-reductase (FabG), no gene assigned.
- 3-hydroxyglutaryl-ACP methyl ester -> Enoylglutaryl-ACP methyl ester + H2O in the cytosol. 3-hydroxyacyl-ACP-dehydratase (FabZ), no gene assigned.
- Enoylglutaryl-ACP methyl ester + H+ + NADPH -> Glutaryl-ACP methyl ester + NADP+ in the cytosol. Enoyl-ACP-reductase (FabI), no gene assigned.
- Glutaryl-ACP methyl ester + H+ + Malonyl-[acyl-carrier protein] -> 3-ketopimeloyl-ACP methyl ester + acyl carrier protein + CO2 in the cytosol. Glutaryl-ACP condensation catalyzed by FabB or FabF, no gene assigned.
- 3-ketopimeloyl-ACP methyl ester + H+ + NADPH -> 3-hydroxypimeloyl-ACP methyl ester + NADP+ in the cytosol. 3-ketoacyl-ACP-reductase (FabG), no gene assigned.
- 3-hydroxypimeloyl-ACP methyl ester -> Enoylpimeloyl-ACP methyl ester + H2O in the cytosol. 3-hydroxyacyl-ACP-dehydratase (FabZ), no gene assigned.
- Enoylpimeloyl-ACP methyl ester + H+ + NADPH -> NADP+ + Pimeloyl-ACP methyl ester in the cytosol. Enoyl-ACP-reductase (FabI), no gene assigned.
- H2O + Pimeloyl-ACP methyl ester -> H+ + methanol + Pimeloyl-ACP in the cytosol. Cleavage of ester from pimeloyl-ACP methyl ester (BioH) (EC 3.1.1.85), encoded by 869677.4.3649_4.peg.

Subsystem: Biotin metabolism